target_model_Cluster23_nrps_ladderane (kaist-sbml/gem): Sphingolipid metabolism
Organism: an organism or community that the file does not name
5 reactions and 9 genes.

- beta-D-Galactosyl-(1->4)-beta-D-glucosyl-(1<->1)-ceramide + H2O <-> D-Galactose + beta-D-Glucosyl-(1<->1)-ceramide in the cytoplasm. beta-D-Galactosyl-1,4-beta-D-glucosylceramide galactohydrolase, encoded by SVEN_RS32735.
- Galactosylceramide + D-Galactose <-> digalactosylceramide + H2O in the cytoplasm. Digalactosylceramide galactohydrolase, encoded by SVEN_RS19195 or SVEN_RS06145 or SVEN_RS33465 or SVEN_RS25890.
- GM4 + H2O <-> Galactosylceramide + N-acetylneuraminate + H+ in the cytoplasm. Acylneuraminyl hydrolase, encoded by SVEN_RS03720 or SVEN_RS01455.
- H2O + Sulfatide <-> Sulfate + Galactosylceramide + H+ in the cytoplasm. Sulfatide sulfohydrolase;, encoded by SVEN_RS02975.
- H2O + Sphingomyelin <-> H+ + N-Acylsphingosine + choline phosphate in the cytoplasm. Sphingomyelin cholinephosphohydrolase, encoded by SVEN_RS31790.

Genes: SVEN_RS19195, SVEN_RS06145, SVEN_RS33465, SVEN_RS25890, SVEN_RS32735, SVEN_RS03720, SVEN_RS01455, SVEN_RS02975, SVEN_RS31790